Pentose and glucuronate interconversions in Companilactobacillus ginsenosidimutans
Subsystem of KBase model GCF_001050475.1, a genome-scale metabolic model of Companilactobacillus ginsenosidimutans. It holds 8 reactions and 10 genes.
The model file names no subsystems; reactions are grouped by the subsystem or pathway that their identifiers have in BiGG, VMH, KEGG or MetaCyc, so a group may be only a fragment of its pathway.

- ATP + D-Lyxulose <=> ADP + H+ + D-Xylulose5-phosphate in the cytosol. ATP:D-xylulose 5-phosphotransferase (EC 2.7.1.17), encoded by ABM34_RS02180.
- L-ribulose-5-phosphate <=> D-Xylulose5-phosphate in the cytosol. L-ribulose-5-phosphate 4-epimerase (EC 5.1.3.4), encoded by ABM34_RS01035.
- ATP + D-Ribulose <=> ADP + H+ + D-Ribulose5-phosphate in the cytosol. ATP:D-ribulose 5-phosphotransferase (EC 2.7.1.16, 2.7.1.47), encoded by ABM34_RS01030.
- UTP + Glucose-1-phosphate <=> PPi + UDP-glucose in the cytosol. UTP:alpha-D-glucose-1-phosphate uridylyltransferase (EC 2.7.7.9), encoded by ABM34_RS11640.
- ATP + L-Lyxulose <=> ADP + H+ + L-Xylulose 1-phosphate in the cytosol. ATP:L-xylulose 1-phosphotransferase (EC 2.7.1.5), encoded by ABM34_RS08320.
- NADP + L-Lyxitol <=> NADPH + H+ + L-Arabinose in the cytosol. L-Arabitol:NADP+ 1-oxidoreductase (EC 1.1.1.21), encoded by ABM34_RS10680 and ABM34_RS06995 and ABM34_RS05880 and ABM34_RS12530.
- L-Arabinose <=> L-Ribulose in the cytosol. L-Arabinose aldose-ketose-isomerase (EC 5.3.1.4), encoded by ABM34_RS01040.
- ATP + L-Ribulose <=> ADP + H+ + L-ribulose-5-phosphate in the cytosol. ATP:L-ribulose 5-phosphotransferase (EC 2.7.1.16), encoded by ABM34_RS01030.